Cardiolipin Biosynthesis CL(16:1(9Z)/20:5(5Z,8Z,11Z,14Z,17Z)/20:5(5Z,8Z,11Z,14Z,17Z)/18:2(9Z,12Z)) (SMP0211295)

Organism: Homo sapiens
Category: Metabolite Pathway / Metabolic

Description:
Cardiolipin (CL) is an important component of the inner mitochondrial membrane where it constitutes about 20% of the total lipid composition. It is essential for the optimal function of numerous enzymes that are involved in mitochondrial energy metabolism (Wikipedia). Cardiolipin biosynthesis occurs mainly in the mitochondria, but there also exists an alternative synthesis route for CDP-diacylglycerol that takes place in the endoplasmic reticulum. This second route may supplement this pathway. All membrane-localized enzymes are coloured dark green in the image. First, dihydroxyacetone phosphate (or glycerone phosphate) from glycolysis is used by the cytosolic enzyme glycerol-3-phosphate dehydrogenase [NAD(+)] to synthesize sn-glycerol 3-phosphate. Second, the mitochondrial outer membrane enzyme glycerol-3-phosphate acyltransferase esterifies an acyl-group to the sn-1 position of sn-glycerol 3-phosphate to form 1-acyl-sn-glycerol 3-phosphate (lysophosphatidic acid or LPA). Third, the enzyme 1-acyl-sn-glycerol-3-phosphate acyltransferase converts LPA into phosphatidic acid (PA or 1,2-diacyl-sn-glycerol 3-phosphate) by esterifying an acyl-group to the sn-2 position of the glycerol backbone. PA is then transferred to the inner mitochondrial membrane to continue cardiolipin synthesis. Fourth, magnesium-dependent phosphatidate cytidylyltransferase catalyzes the conversion of PA into CDP-diacylglycerol. Fifth, CDP-diacylglycerol--glycerol-3-phosphate 3-phosphatidyltransferase synthesizes phosphatidylglycerophosphate (PGP). Sixth, phosphatidylglycerophosphatase and protein-tyrosine phosphatase dephosphorylates PGP to form phosphatidylglycerol (PG). Last, cardiolipin synthase catalyzes the synthesis of cardiolipin by transferring a phosphatidyl group from a second CDP-diacylglycerol to PG. It requires a divalent metal cation cofactor.

Reactions among these elements:
1. Dihydroxyacetone phosphate + NADH => Glycerol 3-phosphate + NAD; catalysed by Glycerol-3-phosphate dehydrogenase [NAD(+)], cytoplasmic (GPD1)
2. CDP-DG(16:1(9Z)/20:5(5Z,8Z,11Z,14Z,17Z)) + Glycerol 3-phosphate => PGP(16:1(9Z)/20:5(5Z,8Z,11Z,14Z,17Z)) + Cytidine monophosphate; catalysed by CDP-diacylglycerol--glycerol-3-phosphate 3-phosphatidyltransferase, mitochondrial
3. LysoPA(16:1(9Z)/0:0) + Eicosapentaenoyl-CoA => Coenzyme A + PA(16:1(9Z)/20:5(5Z,8Z,11Z,14Z,17Z)); catalysed by 1-Acyl-sn-glycerol-3-phosphate acyltransferase epsilon

Proteins:
Glycerol-3-phosphate dehydrogenase [NAD(+)], cytoplasmic (GPD1, P21695); 1-Acyl-sn-glycerol-3-phosphate acyltransferase epsilon (AGPAT5, Q9NUQ2); Phosphatidate cytidylyltransferase 2 (CDS2, O95674); CDP-diacylglycerol--glycerol-3-phosphate 3-phosphatidyltransferase, mitochondrial (PGS1, Q32NB8); Phosphatidylglycerophosphatase and protein-tyrosine phosphatase 1 (PTPMT1, Q8WUK0); Cardiolipin synthase (CRLS1, Q9UJA2); Glycerol-3-phosphate acyltransferase

Genes in the diagram:
GPAM

Metabolites:
CDP-DG(16:1(9Z)/20:5(5Z,8Z,11Z,14Z,17Z)); Coenzyme A; Cytidine monophosphate; Cytidine triphosphate; Dihydroxyacetone phosphate; Eicosapentaenoyl-CoA; Glycerol 3-phosphate; Hydrogen Ion; LysoPA(16:1(9Z)/0:0); NAD; NADH; PA(16:1(9Z)/20:5(5Z,8Z,11Z,14Z,17Z)); PG(16:0/16:0); PGP(16:1(9Z)/20:5(5Z,8Z,11Z,14Z,17Z)); Phosphate; Pyrophosphate; Water

References:
PMID 16678169, PMID 21173190, PMID 22409430, PMID 18238778, PMID 16460752, PMID 24549054, PMID 7772607, PMID 14702039, PMID 17974005